KBase model GCF_000012725.1: Reactions with no subsystem (part 2 of 2)
Organism: Nitrobacter winogradskyi Nb-255
195 reactions and 165 genes.

94. aminopeptidase (rxn12646_c0), EC 3.4.13.18
   H2O + Gly-Gln <-> Glycine + L-Glutamine  (cytosol)
   Genes: NWI_RS01755 or NWI_RS08740 or NWI_RS01550

95. Gly-Cys aminopeptidase (rxn12844_c0), EC 3.4.11.2
   H2O + Gly-Cys <-> Glycine + L-Cysteine  (cytosol)
   Genes: NWI_RS01755 or NWI_RS08740 or NWI_RS01550

96. methionyl aminopeptidase (rxn12634_c0)
   H2O + gly-glu-L <-> L-Glutamate + Glycine  (cytosol)
   Genes: NWI_RS01755 or NWI_RS08740 or NWI_RS01550

97. 10-Formyltetrahydrofolate:L-glutamate ligase (ADP-forming) (rxn01210_c0), EC 6.3.2.12, 6.3.2.17
   ATP + L-Glutamate + 10-Formyltetrahydrofolate -> ADP + Phosphate + H+ + 10-Formyl-THF-L-glutamate  (cytosol)
   Genes: NWI_RS00275

98. methionyl aminopeptidase (rxn12640_c0)
   H2O + ala-L-glu-L <-> L-Glutamate + L-Alanine  (cytosol)
   Genes: NWI_RS01755 or NWI_RS08740 or NWI_RS01550

99. 4-Hydroxy-L-glutamate:2-oxoglutarate aminotransferase (rxn02339_c0), EC 2.6.1.23
   2-Oxoglutarate + 4-Hydroxy-L-glutamate <-> L-Glutamate + 4-Hydroxy-2-oxoglutarate  (cytosol)
   Genes: NWI_RS15500 and NWI_RS08605

100. gamma-glutamyltranspeptidase family protein (rxn02792_c0), EC 2.3.2.2
   L-Glutamate + H+ + L-3-Cyanoalanine -> H2O + CO2 + gamma-Glutamyl-3-aminopropiononitrile  (cytosol)
   Genes: NWI_RS00850

101. Hydrogenobyrinate  <=> Hydrogenobyrinate a,c diamide (rxn11544_c0)
   H2O + 2 ATP + 2 L-Glutamine + Hydrogenobyrinate <-> 2 ADP + PPi + 2 L-Glutamate + H+ + Hydrogenobyrinate diamide  (cytosol)
   Genes: NWI_RS10315 and NWI_RS12790 and NWI_RS02765

102. methionyl aminopeptidase (rxn12644_c0)
   H2O + ala-L-Thr-L <-> L-Alanine + L-Threonine  (cytosol)
   Genes: NWI_RS01755 or NWI_RS08740 or NWI_RS01550

103. aminopeptidase (rxn12639_c0), EC 3.4.13.18
   H2O + Ala-Gln <-> L-Alanine + L-Glutamine  (cytosol)
   Genes: NWI_RS01755 or NWI_RS08740 or NWI_RS01550

104. aminopeptidase (rxn12633_c0), EC 3.4.13.18
   H2O + ala-L-asp-L <-> L-Alanine + L-Aspartate  (cytosol)
   Genes: NWI_RS01755 or NWI_RS08740 or NWI_RS01550

105. aminopeptidase (rxn12642_c0), EC 3.4.13.18
   H2O + Ala-His <-> L-Alanine + L-Histidine  (cytosol)
   Genes: NWI_RS01755 or NWI_RS08740 or NWI_RS01550

106. methionyl aminopeptidase (rxn12636_c0)
   H2O + H+ + met-L-ala-L <-> L-Alanine + L-Methionine  (cytosol)
   Genes: NWI_RS01755 or NWI_RS08740 or NWI_RS01550

107. aminopeptidase (rxn12635_c0), EC 3.4.13.18
   H2O + Gly-Met <-> Glycine + L-Methionine  (cytosol)
   Genes: NWI_RS01755 or NWI_RS08740 or NWI_RS01550

108. Gly-Leu aminopeptidase (rxn12845_c0), EC 3.4.11.2
   H2O + Gly-Leu <-> Glycine + L-Leucine  (cytosol)
   Genes: NWI_RS01755 or NWI_RS08740 or NWI_RS01550

109. methionyl aminopeptidase (rxn12645_c0)
   H2O + gly-asn-L <-> Glycine + L-Asparagine  (cytosol)
   Genes: NWI_RS01755 or NWI_RS08740 or NWI_RS01550

110. isohexadecanoyl-phosphatidate cytidylyltransferase (rxn10225_c0), EC 2.7.7.41
   CTP + 1,2-diisohexadecanoyl-sn-glycerol 3-phosphate <-> PPi + H+ + CDP-1,2-diisohexadecanoylglycerol  (cytosol)
   Genes: NWI_RS09670

111. isohexadecanoyl-CDPdiacylglycerol-serine O-phosphatidyltransferase (rxn10231_c0), EC 2.7.8.8
   L-Serine + CDP-1,2-diisohexadecanoylglycerol -> CMP + 2 H+ + Diisohexadecanoylphosphatidylserine  (cytosol)
   Genes: NWI_RS06380

112. isohexadecanoyl-phosphatidylserine decarboxylase (rxn10237_c0), EC 4.1.1.65
   2 H+ + Diisohexadecanoylphosphatidylserine <-> CO2 + Diisohexadecanoylphosphatidylethanolamine  (cytosol)
   Genes: NWI_RS06375

113. isohexadecanoyl-CDPdiacylglycerol:sn-glycerol-3-phosphate 3-phosphatidyltransferase (rxn10264_c0), EC 2.7.8.5
   Glycerol-3-phosphate + CDP-1,2-diisohexadecanoylglycerol <-> CMP + Diisohexadecanoylphosphatidylglycerophosphate  (cytosol)
   Genes: NWI_RS13135

114. Methyltransferase (rxn11944_c0), EC 2.1.1.-
   S-Adenosyl-homocysteine + H+ + 5-Methyltetrahydropteroyltri-L-glutamate <-> S-Adenosyl-L-methionine + Tetrahydropteroyltri-L-glutamate  (cytosol)
   Genes: NWI_RS15020

115. Spermidine synthase (rxn13085_c0)
   S-Adenosyl-L-methionine + Putrescine -> CO2 + 5-Methylthioadenosine + Spermidine  (cytosol)

116. S-Adenosyl-L-methionine hydrolase (rxn00125_c0), EC 3.3.1.2
   H+ + 5-Methylthioadenosine + L-Homoserine -> H2O + S-Adenosyl-L-methionine  (cytosol)

117. NAD kinase (dTTP) (rxn10060_c0), EC 2.7.1.23
   NAD + TTP <-> NADP + H+ + dTDP  (cytosol)
   Genes: NWI_RS06920

118. palmitoyl-lipoteichoic acid synthesis (n=24), linked, N-acetylglucosamine substituted (rxn10307_c0), EC 2.7.8.-
   24 UDP-N-acetylglucosamine + Palmitoyllipoteichoic acid (n=24), linked, unsubstituted <-> 24 UDP + Palmitoyllipoteichoic acid (n=24), linked, N-acetyl-D-glucosamine  (cytosol)
   Genes: NWI_RS12395

119. methionyl aminopeptidase (rxn12638_c0)
   H2O + gly-pro-L -> Glycine + L-Proline  (cytosol)
   Genes: NWI_RS01755 or NWI_RS08740 or NWI_RS01550

120. (S)-2-methylbutanoyl-CoA:oxygen 2,3-oxidoreductase (rxn02268_c0), EC 1.3.99.2
   O2 + 2 2-Methylbutyryl-CoA -> 2 H2O + 2 Tiglyl-CoA  (cytosol)
   Genes: NWI_RS02390 and NWI_RS15585

121. FACOAL150(anteiso) (rxn05248_c0), EC 6.2.1.3
   ATP + CoA + fa4 -> PPi + AMP + fa4coa  (cytosol)
   Genes: NWI_RS14520 and NWI_RS13945

122. isotetradecanoyl-phosphatidate cytidylyltransferase (rxn10222_c0), EC 2.7.7.41
   CTP + 1,2-diisotetradecanoyl-sn-glycerol 3-phosphate <-> PPi + H+ + CDP-1,2-diisotetradecanoylglycerol  (cytosol)
   Genes: NWI_RS09670

123. isotetradecanoyl-CDPdiacylglycerol-serine O-phosphatidyltransferase (rxn10228_c0), EC 2.7.8.8
   L-Serine + CDP-1,2-diisotetradecanoylglycerol -> CMP + 2 H+ + Diisotetradecanoylphosphatidylserine  (cytosol)
   Genes: NWI_RS06380

124. isotetradecanoyl-phosphatidylserine decarboxylase (rxn10234_c0), EC 4.1.1.65
   2 H+ + Diisotetradecanoylphosphatidylserine <-> CO2 + Diisotetradecanoylphosphatidylethanolamine  (cytosol)
   Genes: NWI_RS06375

125. isotetradecanoyl-CDPdiacylglycerol:sn-glycerol-3-phosphate 3-phosphatidyltransferase (rxn10261_c0), EC 2.7.8.5
   Glycerol-3-phosphate + CDP-1,2-diisotetradecanoylglycerol <-> CMP + Diisotetradecanoylphosphatidylglycerophosphate  (cytosol)
   Genes: NWI_RS13135

126. anteisopentadecanoyl-lipoteichoic acid synthesis (n=24), linked, N-acetylglucosamine substituted (rxn10314_c0), EC 2.7.8.-
   24 UDP-N-acetylglucosamine + Anteisopentadecanoyllipoteichoic acid (n=24), linked, unsubstituted <-> 24 UDP + Anteisopentadecanoyllipoteichoic acid (n=24), linked, N-acetyl-D-glucosamine  (cytosol)
   Genes: NWI_RS12395

127. NCAIR synthetase and NCAIR mutase (rxn05229_c0)
   ATP + H2CO3 + AIR -> ADP + Phosphate + H+ + 5'-Phosphoribosyl-4-carboxy-5-aminoimidazole  (cytosol)
   Genes: NWI_RS05175 and NWI_RS05180

128. FMN-dependent monooxygenase (hexanesulfonate) (rxn10067_c0)
   O2 + FMNH2 + hexanesulfonate -> H2O + FMN + H+ + Sulfite + hexanal  (cytosol)
   Genes: NWI_RS03535

129. 14-methyl-trans-pentadec-2-enoyl-ACP:NAD+ oxidoreductase (A-specific) (rxn05450_c0), EC 1.3.1.0
   NADH + H+ + 14-methyl-trans-pentadec-2-enoyl-ACP -> NAD + 14-methyl-pentadecanoyl-ACP  (cytosol)
   Genes: NWI_RS00175

130. 4-amino-5-hydroxymethyl-2-methylpyrimidine synthetase (rxn09997_c0)
   H2O + AIR <-> 0.5 O2 + Phosphate + H+ + Glycolaldehyde + Toxopyrimidine  (cytosol)
   Genes: NWI_RS12850

131. Acetyl-CoA:carbon-dioxide ligase (ADP-forming) (rxn06673_c0), EC 6.4.1.2
   Acetyl-CoA + Carboxybiotin-carboxyl-carrier protein -> Malonyl-CoA + Holo-[carboxylase]  (cytosol)
   Genes: NWI_RS00280 and NWI_RS02030

132. 10-methyl-trans-undec-2-enoyl-ACP:NAD+ oxidoreductase (A-specific) (rxn05448_c0), EC 1.3.1.0
   NADH + H+ + 10-methyl-trans-undec-2-enoyl-ACP -> NAD + 10-methyl-undecanoyl-ACP  (cytosol)
   Genes: NWI_RS00175

133. 10-methyl-undecanoyl-ACP:malonyl-[acyl-carrier-protein] C-acyltransferase (decarboxylating) (rxn05425_c0), EC 2.3.1.0
   Malonyl-acyl-carrierprotein- + 10-methyl-undecanoyl-ACP -> CO2 + ACP + 12-methyl-3-oxo-tridecanoyl-ACP  (cytosol)
   Genes: NWI_RS08790 and NWI_RS06420 and NWI_RS07295

134. 12-methyl-3-oxo-tridecanoyl-ACP:NADP+ oxidoreductase (rxn05426_c0), EC 1.1.1.0
   NADPH + H+ + 12-methyl-3-oxo-tridecanoyl-ACP <-> NADP + 12-methyl-3-hydroxy-tridecanoyl-ACP  (cytosol)
   Genes: NWI_RS08800 and NWI_RS12035

135. 6-methyl-trans-hept-2-enoyl-ACP:NAD+ oxidoreductase (A-specific) (rxn05446_c0), EC 1.3.1.0
   NADH + H+ + 6-methyl-trans-hept-2-enoyl-ACP -> NAD + 6-methyl-heptanoyl-ACP  (cytosol)
   Genes: NWI_RS00175

136. 6-methyl-heptanoyl-ACP:malonyl-[acyl-carrier-protein] C-acyltransferase (decarboxylating) (rxn05417_c0), EC 2.3.1.0
   Malonyl-acyl-carrierprotein- + 6-methyl-heptanoyl-ACP -> CO2 + ACP + 8-methyl-3-oxo-nonanoyl-ACP  (cytosol)
   Genes: NWI_RS08790 and NWI_RS06420 and NWI_RS07295

137. 8-methyl-3-oxo-nonanoyl-ACP:NADP+ oxidoreductase (rxn05418_c0), EC 1.1.1.0
   NADPH + H+ + 8-methyl-3-oxo-nonanoyl-ACP <-> NADP + 8-methyl-3-hydroxy-nonanoyl-ACP  (cytosol)
   Genes: NWI_RS08800 and NWI_RS12035

138. guanylate kinase (GMP:dATP) (rxn09562_c0)
   H+ + dATP + GMP <-> GDP + dADP  (cytosol)
   Genes: NWI_RS08775

139. RNA transcription (rxn13784_c0)
   -> RNA transcription  (cytosol)
   Genes: NWI_RS13620 and NWI_RS07195 and NWI_RS12700 and NWI_RS07010 and NWI_RS10010 and NWI_RS14445 and NWI_RS07015 and NWI_RS16005 and NWI_RS00120

140. Ferrocytochrome-c:oxygen oxidoreductase (rxn00058_c0), EC 1.7.2.1, 1.9.3.1
   O2 + 4 H+ + 4 Cytochrome c2+ <-> 2 H2O + 4 Cytochrome c3+  (cytosol)
   Genes: (NWI_RS12050 and NWI_RS01170 and NWI_RS03950) or (NWI_RS01175 and NWI_RS03955 and NWI_RS12055) or (NWI_RS01195 and NWI_RS12055 and NWI_RS03975)

141. aldehyde dehydrogenase (aminoacetaldehyde, NAD) (rxn05735_c0)
   H2O + NAD + Aminoacetaldehyde -> NADH + Glycine + 2 H+  (cytosol)
   Genes: NWI_RS07520

142. aminopeptidase (rxn12643_c0), EC 3.4.13.18
   H2O + Ala-Leu -> L-Alanine + L-Leucine  (cytosol)
   Genes: NWI_RS01755 or NWI_RS08740 or NWI_RS01550

143. FACOAL170(anteiso) (rxn05251_c0), EC 6.2.1.3
   ATP + CoA + fa12 -> PPi + AMP + fa12coa  (cytosol)
   Genes: NWI_RS14520 and NWI_RS13945

144. 2-octaprenyl-6-methoxyphenol hydroxylase (rxn12224_c0)
   O2 + 2-Octaprenyl-6-methoxyphenol -> H2O + 2-Octaprenyl-6-methoxy-1,4-benzoquinone  (cytosol)
   Genes: NWI_RS07845

145. Protein biosynthesis (rxn13782_c0)
   -> Protein biosynthesis  (cytosol)
   Genes: NWI_RS05165 and NWI_RS07200 and NWI_RS07110 and NWI_RS07170 and NWI_RS00350 and NWI_RS14450 and NWI_RS13445 and NWI_RS07190 and NWI_RS07145 and NWI_RS07375 and NWI_RS06825 and NWI_RS01135 and NWI_RS07070 and NWI_RS07085 and NWI_RS07090 and NWI_RS02585 and NWI_RS07005 and NWI_RS00360 and NWI_RS09695 and NWI_RS07150 and NWI_RS13175 and NWI_RS09265 and NWI_RS08820 and NWI_RS13220 and NWI_RS07130 and NWI_RS10405 and NWI_RS07185 and NWI_RS07120 and NWI_RS08705 and NWI_RS07000 and NWI_RS00150 and NWI_RS10610 and NWI_RS07080 and NWI_RS07370 and NWI_RS10430 and NWI_RS07165 and NWI_RS08290 and NWI_RS00490 and NWI_RS08830 and NWI_RS07055 and NWI_RS13440 and NWI_RS02105 and NWI_RS00345 and NWI_RS07135 and NWI_RS10440 and NWI_RS14270 and NWI_RS07050 and NWI_RS14085 and NWI_RS07095 and NWI_RS07100 and NWI_RS00355 and NWI_RS02290 and NWI_RS09620 and NWI_RS14435 and NWI_RS07160 and NWI_RS09435 and NWI_RS07105 and NWI_RS07075 and NWI_RS06995 and NWI_RS06345 and NWI_RS08815 and NWI_RS02285 and NWI_RS07575 and NWI_RS07140 and NWI_RS06655 and NWI_RS07155 and NWI_RS07125 and NWI_RS15955 and NWI_RS07445 and NWI_RS16345 and NWI_RS07115 and NWI_RS07430

146. anteisopentadecanoyl-phosphatidate cytidylyltransferase (rxn10224_c0), EC 2.7.7.41
   CTP + 1,2-dianteisopentadecanoyl-sn-glycerol 3-phosphate <-> PPi + H+ + CDP-1,2-dianteisopentadecanoylglycerol  (cytosol)
   Genes: NWI_RS09670

147. anteisopentadecanoyl-CDPdiacylglycerol-serine O-phosphatidyltransferase (rxn10230_c0), EC 2.7.8.8
   L-Serine + CDP-1,2-dianteisopentadecanoylglycerol -> CMP + 2 H+ + Dianteisopentadecanoylphosphatidylserine  (cytosol)
   Genes: NWI_RS06380

148. anteisopentadecanoyl-phosphatidylserine decarboxylase (rxn10236_c0), EC 4.1.1.65
   2 H+ + Dianteisopentadecanoylphosphatidylserine <-> CO2 + Dianteisopentadecanoylphosphatidylethanolamine  (cytosol)
   Genes: NWI_RS06375

149. anteisopentadecanoyl-CDPdiacylglycerol:sn-glycerol-3-phosphate 3-phosphatidyltransferase (rxn10263_c0), EC 2.7.8.5
   Glycerol-3-phosphate + CDP-1,2-dianteisopentadecanoylglycerol <-> CMP + Dianteisopentadecanoylphosphatidylglycerophosphate  (cytosol)
   Genes: NWI_RS13135

150. Adenosine 3',5'-bisphosphate 3'-phosphohydrolase (rxn00137_c0), EC 3.1.3.7
   H2O + Adenosine 3-5-bisphosphate -> Phosphate + AMP  (cytosol)
   Genes: NWI_RS02690

151. FMNH2-dependent monooxygenase (butanesulfonate) (rxn08470_c0), EC 1.14.14.5
   O2 + FMNH2 + butanesulfonate -> H2O + FMN + H+ + Sulfite + Butanal  (cytosol)
   Genes: NWI_RS03535

152. 2-Acetolactate methylmutase (rxn02187_c0), EC 5.4.99.3
   ALCTT <-> 2-Oxo-3-hydroxyisovalerate  (cytosol)
   Genes: NWI_RS12195

153. 3-Oxooctodecanoyl-ACP:malonyl-[acyl-carrier-protein] C-acyltransferase (decarboxylating) (rxn05460_c0), EC 2.3.1.0
   hexadecanoyl-acp + Malonyl-acyl-carrierprotein- -> CO2 + ACP + 3-Oxooctodecanoyl-ACP  (cytosol)
   Genes: NWI_RS08790 and NWI_RS06420 and NWI_RS07295

154. 3-Hydroxyoctodecanoyl-ACP:NADP+ oxidoreductase (rxn05461_c0), EC 1.1.1.0
   NADPH + H+ + 3-Oxooctodecanoyl-ACP <-> NADP + 3-Hydroxyoctodecanoyl-ACP  (cytosol)
   Genes: NWI_RS08800 and NWI_RS12035

155. isopentadecanoyl-lipoteichoic acid synthesis (n=24), linked, N-acetylglucosamine substituted (rxn10313_c0), EC 2.7.8.-
   24 UDP-N-acetylglucosamine + Isopentadecanoyllipoteichoic acid (n=24), linked, unsubstituted <-> 24 UDP + Isopentadecanoyllipoteichoic acid (n=24), linked, N-acetyl-D-glucosamine  (cytosol)
   Genes: NWI_RS12395

156. rxn04132 (rxn04132_c0)
   H2O + 5-Hydroxyisourate -> CO2 + H+ + (R)-Allantoin  (cytosol)

157. D-mannose-6-phosphate aldose-ketose-isomerase (rxn00559_c0), EC 5.3.1.8
   D-mannose-6-phosphate <-> D-fructose-6-phosphate  (cytosol)
   Genes: NWI_RS05540

158. D-glucose-6-phosphate aldose-ketose-isomerase (rxn00558_c0), EC 5.3.1.9
   D-glucose-6-phosphate <-> D-fructose-6-phosphate  (cytosol)
   Genes: NWI_RS13720

159. isoheptadecanoyl-lipoteichoic acid synthesis (n=24), linked, N-acetylglucosamine substituted (rxn10310_c0), EC 2.7.8.-
   24 UDP-N-acetylglucosamine + Isoheptadecanoyllipoteichoic acid (n=24), linked, unsubstituted <-> 24 UDP + Isoheptadecanoyllipoteichoic acid (n=24), linked, N-acetyl-D-glucosamine  (cytosol)
   Genes: NWI_RS12395

160. FACOAL140(ISO) (rxn05247_c0), EC 6.2.1.3
   ATP + CoA + fa1 -> PPi + AMP + fa1coa  (cytosol)
   Genes: NWI_RS14520 and NWI_RS13945

161. 4-methyl-trans-pent-2-enoyl-ACP:NAD+ oxidoreductase (A-specific) (rxn05445_c0), EC 1.3.1.0
   NADH + H+ + 4-methyl-trans-pent-2-enoyl-ACP -> NAD + 4-methyl-pentanoyl-ACP  (cytosol)
   Genes: NWI_RS00175

162. 4-methyl-pentanoyl-ACP:malonyl-[acyl-carrier-protein] C-acyltransferase (decarboxylating) (rxn05413_c0), EC 2.3.1.0
   Malonyl-acyl-carrierprotein- + 4-methyl-pentanoyl-ACP -> CO2 + ACP + 6-methyl-3-oxo-heptanoyl-ACP  (cytosol)
   Genes: NWI_RS08790 and NWI_RS06420 and NWI_RS07295

163. 6-methyl-3-oxo-heptanoyl-ACP:NADP+ oxidoreductase (rxn05414_c0), EC 1.1.1.0
   NADPH + H+ + 6-methyl-3-oxo-heptanoyl-ACP <-> NADP + 6-methyl-3-hydroxy-heptanoyl-ACP  (cytosol)
   Genes: NWI_RS08800 and NWI_RS12035

164. 12-methyl-trans-tridec-2-enoyl-ACP:NAD+ oxidoreductase (A-specific) (rxn05449_c0), EC 1.3.1.0
   NADH + H+ + 12-methyl-trans-tridec-2-enoyl-ACP -> NAD + 12-methyl-tridecanoyl-ACP  (cytosol)
   Genes: NWI_RS00175

165. 12-methyl-tridecanoyl-ACP:malonyl-[acyl-carrier-protein] C-acyltransferase (decarboxylating) (rxn05429_c0), EC 2.3.1.0
   Malonyl-acyl-carrierprotein- + 12-methyl-tridecanoyl-ACP -> CO2 + ACP + 14-methyl-3-oxo-pentadecanoyl-ACP  (cytosol)
   Genes: NWI_RS08790 and NWI_RS06420 and NWI_RS07295

166. 14-methyl-3-oxo-pentadecanoyl-ACP:NADP+ oxidoreductase (rxn05430_c0), EC 1.1.1.0
   NADPH + H+ + 14-methyl-3-oxo-pentadecanoyl-ACP <-> NADP + 14-methyl-3-hydroxy-pentadecanoyl-ACP  (cytosol)
   Genes: NWI_RS08800 and NWI_RS12035

167. peptide-methionine:thioredoxin-disulfide S-oxidoreductase (rxn07438_c0), EC 1.8.4.12
   H2O + trdox + Peptide-L-methionine <-> trdrd + Peptide-L-methionine (R)-S-oxide  (cytosol)
   Genes: NWI_RS15400

168. glycerol-3-phosphate: acyl-coa acyltransferase (16:0) (rxn10202_c0), EC 2.3.1.15
   H+ + Glycerol-3-phosphate + Palmitoyl-CoA -> CoA + 1-hexadecanoyl-sn-glycerol 3-phosphate  (cytosol)
   Genes: NWI_RS07290 and NWI_RS10470

169. 4a-hydroxytetrahydrobiopterin hydro-lyase (rxn03236_c0), EC 4.2.1.96
   4a-Hydroxytetrahydrobiopterin <-> H2O + Dihydrobiopterin  (cytosol)
   Genes: NWI_RS14585

170. FACOAL170(ISO) (rxn05252_c0), EC 6.2.1.3
   ATP + CoA + fa11 -> PPi + AMP + fa11coa  (cytosol)
   Genes: NWI_RS14520 and NWI_RS13945

171. stearoyl-lipoteichoic acid synthesis (n=24), linked, N-acetylglucosamine substituted (rxn10309_c0), EC 2.7.8.-
   24 UDP-N-acetylglucosamine + Stearoyllipoteichoic acid (n=24), linked, unsubstituted <-> 24 UDP + Stearoyllipoteichoic acid (n=24), linked, N-acetyl-D-glucosamine  (cytosol)
   Genes: NWI_RS12395

172. FACOAL150(ISO) (rxn05249_c0), EC 6.2.1.3
   ATP + CoA + fa3 -> PPi + AMP + fa3coa  (cytosol)
   Genes: NWI_RS14520 and NWI_RS13945

173. isopentadecanoyl-phosphatidate cytidylyltransferase (rxn10223_c0), EC 2.7.7.41
   CTP + 1,2-diisopentadecanoyl-sn-glycerol 3-phosphate <-> PPi + H+ + CDP-1,2-diisopentadecanoylglycerol  (cytosol)
   Genes: NWI_RS09670

174. isopentadecanoyl-CDPdiacylglycerol:sn-glycerol-3-phosphate 3-phosphatidyltransferase (rxn10262_c0), EC 2.7.8.5
   Glycerol-3-phosphate + CDP-1,2-diisopentadecanoylglycerol <-> CMP + Diisopentadecanoylphosphatidylglycerophosphate  (cytosol)
   Genes: NWI_RS13135

175. isopentadecanoyl-CDPdiacylglycerol-serine O-phosphatidyltransferase (rxn10229_c0), EC 2.7.8.8
   L-Serine + CDP-1,2-diisopentadecanoylglycerol -> CMP + 2 H+ + Diisopentadecanoylphosphatidylserine  (cytosol)
   Genes: NWI_RS06380

176. isopentadecanoyl-phosphatidylserine decarboxylase (rxn10235_c0), EC 4.1.1.65
   2 H+ + Diisopentadecanoylphosphatidylserine <-> CO2 + Diisopentadecanoylphosphatidylethanolamine  (cytosol)
   Genes: NWI_RS06375

177. Dihydrolipoamide:NAD+ oxidoreductase (rxn01241_c0), EC 1.8.1.4
   NAD + Dihydrolipoamide <-> NADH + H+ + Lipoamide  (cytosol)
   Genes: NWI_RS02200 or NWI_RS09465

178. isohexadecanoyl-lipoteichoic acid synthesis (n=24), linked, N-acetylglucosamine substituted (rxn10315_c0), EC 2.7.8.-
   24 UDP-N-acetylglucosamine + Isohexadecanoyllipoteichoic acid (n=24), linked, unsubstituted <-> 24 UDP + Isohexadecanoyllipoteichoic acid (n=24), linked, N-acetyl-D-glucosamine  (cytosol)
   Genes: NWI_RS12395

179. 8-methyl-trans-non-2-enoyl-ACP:NAD+ oxidoreductase (A-specific) (rxn05447_c0), EC 1.3.1.0
   NADH + H+ + 8-methyl-trans-non-2-enoyl-ACP -> NAD + 8-methyl-nonanoyl-ACP  (cytosol)
   Genes: NWI_RS00175

180. 8-methyl-nonanoyl-ACP:malonyl-[acyl-carrier-protein] C-acyltransferase (decarboxylating) (rxn05421_c0), EC 2.3.1.0
   Malonyl-acyl-carrierprotein- + 8-methyl-nonanoyl-ACP -> CO2 + ACP + 10-methyl-3-oxo-undecanoyl-ACP  (cytosol)
   Genes: NWI_RS08790 and NWI_RS06420 and NWI_RS07295

181. 10-methyl-3-oxo-undecanoyl-ACP:NADP+ oxidoreductase (rxn05422_c0), EC 1.1.1.0
   NADPH + H+ + 10-methyl-3-oxo-undecanoyl-ACP <-> NADP + 10-methyl-3-hydroxy-undecanoyl-ACP  (cytosol)
   Genes: NWI_RS08800 and NWI_RS12035

182. 1,4-alpha-glucan-branching enzyme (rxn05740_c0)
   Phosphate + Glycogen <-> Glucose-1-phosphate + glycogen(n-1)  (cytosol)
   Genes: NWI_RS06220

183. rxn04133 (rxn04133_c0)
   H2O + 5-Hydroxyisourate -> CO2 + H+ + Allantoin  (cytosol)

184. Acetamide amidohydrolase (rxn00231_c0), EC 3.5.1.4
   H2O + Acetamide -> NH3 + Acetate  (cytosol)
   Genes: NWI_RS01990

185. myristoyl-lipoteichoic acid synthesis (n=24), linked, N-acetylglucosamine substituted (rxn10308_c0), EC 2.7.8.-
   24 UDP-N-acetylglucosamine + Myristoyllipoteichoic acid (n=24), linked, unsubstituted <-> 24 UDP + Myristoyllipoteichoic acid (n=24), linked, N-acetyl-D-glucosamine  (cytosol)
   Genes: NWI_RS12395

186. Cystathionine L-homocysteine-lyase (deaminating) (rxn00950_c0), EC 4.4.1.8
   H2O + Cystathionine -> NH3 + Pyruvate + Homocysteine  (cytosol)
   Genes: NWI_RS07965

187. 2-Acetolactate pyruvate-lyase (carboxylating) (rxn02185_c0), EC 2.2.1.6
   TPP + ALCTT <-> Pyruvate + 2-Hydroxyethyl-ThPP  (cytosol)
   Genes: NWI_RS12205 and NWI_RS12200

188. (S)-2-Aceto-2-hydroxybutanoate pyruvate-lyase (carboxylating) (rxn03194_c0), EC 2.2.1.6
   2-Oxobutyrate + 2-Hydroxyethyl-ThPP <-> TPP + 2-Aceto-2-hydroxybutanoate  (cytosol)
   Genes: NWI_RS12205 and NWI_RS12200

189. trans-Octodec-2-enoyl-ACP:NAD+ oxidoreductase (A-specific) (rxn05464_c0), EC 1.3.1.0
   NADH + H+ + trans-Octodec-2-enoyl-ACP -> NAD + Octodecanoyl-ACP  (cytosol)
   Genes: NWI_RS00175

190. 2-Methylpropanoyl-CoA:oxygen 2,3-oxidoreductase (rxn01923_c0), EC 1.3.99.2
   O2 + 2 Isobutyryl-CoA -> 2 H2O + 2 Methacrylyl-CoA  (cytosol)
   Genes: NWI_RS02390 and NWI_RS15585

191. isotetradecanoyl-lipoteichoic acid synthesis (n=24), linked, N-acetylglucosamine substituted (rxn10312_c0), EC 2.7.8.-
   24 UDP-N-acetylglucosamine + Isotetradecanoyllipoteichoic acid (n=24), linked, unsubstituted <-> 24 UDP + Isotetradecanoyllipoteichoic acid (n=24), linked, N-acetyl-D-glucosamine  (cytosol)
   Genes: NWI_RS12395

192. stearoyl-cardiolipin synthase (rxn10336_c0)
   2 Phosphatidylglycerol dioctadecanoyl -> Glycerol + Stearoylcardiolipin (B. subtilis)  (cytosol)

193. 4-hydroxy-benzyl-alcohol dehydrogenase (rxn12239_c0)
   NAD + 4-Hydroxy-benzylalcohol -> NADH + H+ + p-Hydroxybenzaldehyde  (cytosol)

194. menaquinone biosynthesis protein-related (rxn04675_c0), EC 2.5.1.64, 4.1.1.71, 4.1.3.-
   2-Oxoglutarate + H+ + Isochorismate -> CO2 + Pyruvate + SHCHC  (cytosol)

195. rxn12008 (rxn12008_c0), EC 2.5.1.-
   Isopentenyldiphosphate + all-trans-Heptaprenyl diphosphate -> PPi + H+ + Farnesylfarnesylgeraniol  (cytosol)